Cardiolipin Biosynthesis CL(a-13:0/a-15:0/i-22:0/i-20:0) (SMP0044267, PW045171)

Organism: Homo sapiens
Category: Disease

Summary:
Cardiolipin (CL) is an important component of the inner mitochondrial membrane where it constitutes about 20% of the total lipid composition. It is essential for the optimal function of numerous enzymes that are involved in mitochondrial energy metabolism. (Wikipedia) Cardiolipin biosynthesis occurs mainly in the mitochondria, but there also exists an alternative synthesis route for CDP-diacylglycerol that takes place in the endoplasmic reticulum. This second route may supplement this pathway. All membrane-localized enzymes are coloured dark green in the image. First, dihydroxyacetone phosphate (or glycerone phosphate) from glycolysis is used by the cytosolic enzyme glycerol-3-phosphate dehydrogenase [NAD(+)] to synthesize sn-glycerol 3-phosphate. Second, the mitochondrial outer membrane enzyme glycerol-3-phosphate acyltransferase esterifies an acyl-group to the sn-1 position of sn-glycerol 3-phosphate to form 1-acyl-sn-glycerol 3-phosphate (lysophosphatidic acid or LPA). Third, the enzyme 1-acyl-sn-glycerol-3-phosphate acyltransferase converts LPA into phosphatidic acid (PA or 1,2-diacyl-sn-glycerol 3-phosphate) by esterifying an acyl-group to the sn-2 position of the glycerol backbone. PA is then transferred to the inner mitochondrial membrane to continue cardiolipin synthesis. Fourth, magnesium-dependent phosphatidate cytidylyltransferase catalyzes the conversion of PA into CDP-diacylglycerol. Fifth, CDP-diacylglycerol--glycerol-3-phosphate 3-phosphatidyltransferase synthesizes phosphatidylglycerophosphate (PGP). Sixth, phosphatidylglycerophosphatase and protein-tyrosine phosphatase dephosphorylates PGP to form phosphatidylglycerol (PG). Last, cardiolipin synthase catalyzes the synthesis of cardiolipin by transferring a phosphatidyl group from a second CDP-diacylglycerol to PG. It requires a divalent metal cation cofactor. Newly synthesized cardiolipins undergo remodeling, a process carried out by the enzyme tafazzin. A mutated tafazzin gene disrupts this post-synthetic remodeling and causes Barth syndrome (BTHS), an X-linked human disease (PMID: 16973164). BTHS patients seem to lack acyl specificity and consequently, many potential cardiolipin species can exist (PMID: 16226238).

Reactions and transport:
1. NADH + Dihydroxyacetone phosphate + Hydrogen Ion => NAD + Glycerol 3-phosphate; enzyme: Glycerol-3-phosphate dehydrogenase [NAD(+)], cytoplasmic (GPD1)
2. Anteisotridecanoyl-CoA + Glycerol 3-phosphate => Coenzyme A + LPA(a-13:0/0:0); enzyme: Glycerol-3-phosphate acyltransferase 1, mitochondrial (GPAM)
3. Anteisopentadecanoyl-CoA + LPA(a-13:0/0:0) => Coenzyme A + PA(a-13:0/a-15:0); enzyme: 1-acyl-sn-glycerol-3-phosphate acyltransferase epsilon (AGPAT5)
4. Cytidine triphosphate + PA(a-13:0/a-15:0) => CDP-DG(a-13:0/a-15:0) + Pyrophosphate; enzyme: Phosphatidate cytidylyltransferase 2 (CDS2); EC 2.7.7.41
5. CDP-DG(a-13:0/a-15:0) + Glycerol 3-phosphate => Cytidine monophosphate + PGP(a-13:0/a-15:0); enzyme: CDP-diacylglycerol--glycerol-3-phosphate 3-phosphatidyltransferase, mitochondrial (PGS1); EC 2.7.8.5
6. Water + PGP(a-13:0/a-15:0) => PG(a-13:0/a-15:0) + Phosphate; enzyme: Phosphatidylglycerophosphatase and protein-tyrosine phosphatase 1 (PTPMT1)
7. PG(a-13:0/a-15:0) + CDP-DG(i-22:0/i-20:0) => Cytidine monophosphate + CL(a-13:0/a-15:0/i-22:0/i-20:0); enzyme: Cardiolipin synthase (CRLS1)

Linked pathways:
Glycolysis via Dihydroxyacetone phosphate

Proteins:
Phosphatidate cytidylyltransferase 2 (CDS2, O95674); Cardiolipin synthase (CRLS1, Q9UJA2); CDP-diacylglycerol--glycerol-3-phosphate 3-phosphatidyltransferase, mitochondrial (PGS1, Q32NB8); Glycerol-3-phosphate acyltransferase 1, mitochondrial (GPAM, Q9HCL2); Glycerol-3-phosphate dehydrogenase [NAD(+)], cytoplasmic (GPD1, P21695); Phosphatidylglycerophosphatase and protein-tyrosine phosphatase 1 (PTPMT1, Q8WUK0); 1-acyl-sn-glycerol-3-phosphate acyltransferase epsilon (AGPAT5, Q9NUQ2)

Metabolites:
Anteisopentadecanoyl-CoA; Anteisotridecanoyl-CoA; CDP-DG(a-13:0/a-15:0); CDP-DG(i-22:0/i-20:0); CL(a-13:0/a-15:0/i-22:0/i-20:0); Coenzyme A; Cytidine monophosphate; Cytidine triphosphate; Dihydroxyacetone phosphate; Glycerol 3-phosphate; Hydrogen Ion; LPA(a-13:0/0:0); NAD; NADH; PA(a-13:0/a-15:0); PG(a-13:0/a-15:0); PGP(a-13:0/a-15:0); Phosphate; Pyrophosphate; Water

References:
PMID 16678169, PMID 21173190, PMID 22409430, PMID 18238778, PMID 16460752, PMID 24549054, PMID 7772607, PMID 14702039, PMID 17974005